One subsystem of Lactobacillus paralimentarius DSM 13238 = JCM 10415 (Tjmoutinho/Lactobacillus), a genome-scale metabolic model of Companilactobacillus paralimentarius DSM 13238 = JCM 10415: 7 reactions and 4 genes.
The model file names no subsystems; reactions are grouped by the subsystem or pathway that their identifiers have in BiGG, VMH, KEGG or MetaCyc, so a group may be only a fragment of its pathway.

reaction | equation | compartment | EC | gene rule | PMID
N6-Acetyl-LL-2,6-diaminoheptanedioate amidohydrolase | H2O + N-acetyl-LL-2,6-diaminopimelate ⇌ Acetate + LL-2,6-Diaminopimelate | cytosol | 3.5.1.47 | 1122151_._3_._peg_._2026 | -
LL-2,6-Diaminoheptanedioate 2-epimerase | LL-2,6-Diaminopimelate ⇌ meso-2,6-Diaminopimelate | cytosol | 5.1.1.7 | 1122151_._3_._peg_._2579 | -
meso-2,6-diaminoheptanedioate carboxy-lyase (L-lysine-forming) | H+ + meso-2,6-Diaminopimelate ⇌ CO2 + L-Lysine | cytosol | 4.1.1.20 | 1122151_._3_._peg_._2024 | -
UDP-N-acetylmuramoyl-L-alanyl-D-glutamate:(L)-meso-2,6-diaminoheptanedioate gamma-ligase (ADP-forming) | ATP + meso-2,6-Diaminopimelate + UDP-N-acetylmuramoyl-L-alanyl-D-glutamate → ADP + Phosphate + H+ + UDP-N-acetylmuramoyl-L-alanyl-D-gamma-glutamyl-meso-2-6-diaminopimelate | cytosol | 6.3.2.13 | - | -
UDP-N-acetylmuramoyl-L-alanyl-D-glutamyl-meso-2,6-diaminoheptanedioate:D-alanyl-D-alanine ligase(ADP-forming) | ATP + Ala-Ala + UDP-N-acetylmuramoyl-L-alanyl-D-gamma-glutamyl-meso-2-6-diaminopimelate → ADP + Phosphate + H+ + UDP-N-acetylmuramoyl-L-alanyl-D-glutamyl-6-carboxy-L-lysyl-D-alanyl- D-alanine | cytosol | 6.3.2.10, 6.3.2.15 | - | -
rxn03012 | L-2-Amino-6-oxopimelate → H2O + H+ + tetrahydrodipicolinate | cytosol | 3.5.99.- | - | -
Acetyl-CoA:L-2,3,4,5-tetrahydrodipicolinate N2-acetyltransferase | H2O + Acetyl-CoA + tetrahydrodipicolinate ⇌ CoA + L-2-Acetamido-6-oxopimelate | cytosol | 2.3.1.89 | 1122151_._3_._peg_._2025 | -

Genes: 1122151_._3_._peg_._2025, 1122151_._3_._peg_._2579, 1122151_._3_._peg_._2026, 1122151_._3_._peg_._2024

Subsystem: Lysine biosynthesis